# Bacterial chemotaxis - Alteromonas sp. B31-7
KEGG pathway altb02030
Organism: Alteromonas sp. B31-7 (Prokaryotes > Bacteria > other Gammaproteobacteria > Alteromonas)
Projected from a reference pathway through KEGG orthologs, so not all of it need apply to this organism.
Only part of this genome's gene assignments is listed here.
Class: Cellular Processes > Cell motility

Interactions and regulation (reference wiring, genes placed by orthology):
* cheD activates IUA53_10760 [mcp]/IUA53_16530 [mcp].
* IUA53_10760 [mcp]/IUA53_16530 [mcp] activates IUA53_01815 [cheW].
* IUA53_01825 [cheR] activates and inhibits IUA53_10760 [mcp]/IUA53_16530 [mcp] by methylation.
* IUA53_01835 [cheB] activates and inhibits IUA53_10760 [mcp]/IUA53_16530 [mcp] by demethylation.
* The complex of fliN + fliM + fliG acts indirectly on pomA.

Genes:
* IUA53_01825: chemotaxis protein CheR [K00575; EC 2.1.1.80]
* fliG (IUA53_14855): flagellar motor switch protein FliG [K02410]
* fliM (IUA53_14815): flagellar motor switch protein FliM [K02416]
* fliN (IUA53_14810): flagellar motor switch protein FliN [K02417]
* pomA (IUA53_06680): chemotaxis protein MotA [K02556]
* IUA53_10760: methyl-accepting chemotaxis protein [K03406]
* IUA53_16530: methyl-accepting chemotaxis protein [K03406]
* IUA53_01815: chemotaxis protein CheW [K03408]
* cheD (IUA53_01830): chemotaxis protein CheD [K03411; EC 3.5.1.44]
* IUA53_01835: chemotaxis response regulator protein-glutamate methylesterase [K03412; EC 3.1.1.61, 3.5.1.44]
